Lysine degradation in Sinorhizobium meliloti BL225C
Subsystem of Sinorhizobium_meliloti_BL225C_SEED_model (diCenzo-GC/S_meliloti_pSymA_swapping), a genome-scale metabolic model of Sinorhizobium meliloti BL225C. It holds 5 reactions and 5 genes.
The model file names no subsystems; reactions are grouped by the subsystem or pathway that their identifiers have in BiGG, VMH, KEGG or MetaCyc, so a group may be only a fragment of its pathway.

- H+ + Crotonyl-CoA + NADH → NAD + Butyryl-CoA in the cytosol_0. Butanoyl-CoA:(acceptor) 2,3-oxidoreductase (EC 1.3.99.2), encoded by Annotated_BL225C.CDS.11782 or Annotated_BL225C.CDS.9207.
- L-Lysine ⇌ L-beta-Lysine in the cytosol_0. L-Lysine 2,3-aminomutase (EC 5.4.3.2), encoded by Annotated_BL225C.CDS.10518.
- H+ + L-Lysine → CO2 + Cadaverine in the cytosol_0. L-Lysine carboxy-lyase (EC 4.1.1.18), encoded by Annotated_BL225C.CDS.11341.
- H2O + 5-Aminopentanamide → NH3 + 5-Aminopentanoate in the cytosol_0. 5-Aminopentanamide amidohydrolase (EC 3.5.1.30), encoded by Annotated_BL225C.CDS.9454.
- 2-Oxo-6-aminocaproate → delta1-Piperideine-2-carboxylate + H+ + H2O in the cytosol_0. 6-Amino-2-oxohexanoate cyclation, encoded by unknown gene.

Genes: Annotated_BL225C.CDS.11782, Annotated_BL225C.CDS.9207, Annotated_BL225C.CDS.10518, Annotated_BL225C.CDS.11341, Annotated_BL225C.CDS.9454